Carnitine shuttle (endoplasmic reticular) in Homo sapiens (part 2 of 2)
Subsystem of ecModel (SysBioChalmers/EnzymeConstrained_humanModels), a genome-scale metabolic model of Homo sapiens. It holds 311 reactions and 7 genes.

172. (No1) (HMR_2920No1)
   CoA [endoplasmic reticulum] + hexacosenoylcarnitine [endoplasmic reticulum] + 7.215e-06 prot_P43155 [extracellular] => hexacosenoyl-CoA [endoplasmic reticulum] + L-carnitine [endoplasmic reticulum]
   Genes: CRAT

173. (reversible) (No1) (HMR_2920_REVNo1)
   hexacosenoyl-CoA [endoplasmic reticulum] + L-carnitine [endoplasmic reticulum] + 7.215e-06 prot_P43155 [extracellular] => CoA [endoplasmic reticulum] + hexacosenoylcarnitine [endoplasmic reticulum]
   Genes: CRAT

174. (No1) (HMR_2794No1)
   (9E)-tetradecenoyl-CoA [endoplasmic reticulum] + L-carnitine [endoplasmic reticulum] + 7.215e-06 prot_P43155 [extracellular] => CoA [endoplasmic reticulum] + tetradecenoylcarnitine(5) [endoplasmic reticulum]
   Genes: CRAT

175. (reversible) (No1) (HMR_2794_REVNo1)
   CoA [endoplasmic reticulum] + tetradecenoylcarnitine(5) [endoplasmic reticulum] + 7.215e-06 prot_P43155 [extracellular] => (9E)-tetradecenoyl-CoA [endoplasmic reticulum] + L-carnitine [endoplasmic reticulum]
   Genes: CRAT

176. (No1) (HMR_2796No1)
   (7Z)-tetradecenoyl-CoA [endoplasmic reticulum] + L-carnitine [endoplasmic reticulum] + 7.215e-06 prot_P43155 [extracellular] => CoA [endoplasmic reticulum] + tetradecenoylcarnitine(7) [endoplasmic reticulum]
   Genes: CRAT

177. (reversible) (No1) (HMR_2796_REVNo1)
   CoA [endoplasmic reticulum] + tetradecenoylcarnitine(7) [endoplasmic reticulum] + 7.215e-06 prot_P43155 [extracellular] => (7Z)-tetradecenoyl-CoA [endoplasmic reticulum] + L-carnitine [endoplasmic reticulum]
   Genes: CRAT

178. (No1) (HMR_2798No1)
   5-tetradecenoyl-CoA [endoplasmic reticulum] + L-carnitine [endoplasmic reticulum] + 7.215e-06 prot_P43155 [extracellular] => CoA [endoplasmic reticulum] + tetradecenoylcarnitine(9) [endoplasmic reticulum]
   Genes: CRAT

179. (reversible) (No1) (HMR_2798_REVNo1)
   CoA [endoplasmic reticulum] + tetradecenoylcarnitine(9) [endoplasmic reticulum] + 7.215e-06 prot_P43155 [extracellular] => 5-tetradecenoyl-CoA [endoplasmic reticulum] + L-carnitine [endoplasmic reticulum]
   Genes: CRAT

180. (No1) (HMR_2822No1)
   (13Z)-octadecenoyl-CoA [endoplasmic reticulum] + L-carnitine [endoplasmic reticulum] + 7.215e-06 prot_P43155 [extracellular] => CoA [endoplasmic reticulum] + octadecenoylcarnitine(5) [endoplasmic reticulum]
   Genes: CRAT

181. (reversible) (No1) (HMR_2822_REVNo1)
   CoA [endoplasmic reticulum] + octadecenoylcarnitine(5) [endoplasmic reticulum] + 7.215e-06 prot_P43155 [extracellular] => (13Z)-octadecenoyl-CoA [endoplasmic reticulum] + L-carnitine [endoplasmic reticulum]
   Genes: CRAT

182. (No1) (HMR_2832No1)
   (7Z)-octadecenoyl-CoA [endoplasmic reticulum] + L-carnitine [endoplasmic reticulum] + 7.215e-06 prot_P43155 [extracellular] => CoA [endoplasmic reticulum] + octadecenoylcarnitine(11) [endoplasmic reticulum]
   Genes: CRAT

183. (reversible) (No1) (HMR_2832_REVNo1)
   CoA [endoplasmic reticulum] + octadecenoylcarnitine(11) [endoplasmic reticulum] + 7.215e-06 prot_P43155 [extracellular] => (7Z)-octadecenoyl-CoA [endoplasmic reticulum] + L-carnitine [endoplasmic reticulum]
   Genes: CRAT

184. (No1) (HMR_2842No1)
   9-eicosenoyl-CoA [endoplasmic reticulum] + L-carnitine [endoplasmic reticulum] + 7.215e-06 prot_P43155 [extracellular] => CoA [endoplasmic reticulum] + eicosenoylcarnitine(11) [endoplasmic reticulum]
   Genes: CRAT

185. (reversible) (No1) (HMR_2842_REVNo1)
   CoA [endoplasmic reticulum] + eicosenoylcarnitine(11) [endoplasmic reticulum] + 7.215e-06 prot_P43155 [extracellular] => 9-eicosenoyl-CoA [endoplasmic reticulum] + L-carnitine [endoplasmic reticulum]
   Genes: CRAT

186. (No1) (HMR_2844No1)
   (13Z)-eicosenoyl-CoA [endoplasmic reticulum] + L-carnitine [endoplasmic reticulum] + 7.215e-06 prot_P43155 [extracellular] => CoA [endoplasmic reticulum] + eicosenoylcarnitine(7) [endoplasmic reticulum]
   Genes: CRAT

187. (reversible) (No1) (HMR_2844_REVNo1)
   CoA [endoplasmic reticulum] + eicosenoylcarnitine(7) [endoplasmic reticulum] + 7.215e-06 prot_P43155 [extracellular] => (13Z)-eicosenoyl-CoA [endoplasmic reticulum] + L-carnitine [endoplasmic reticulum]
   Genes: CRAT

188. (No1) (HMR_2846No1)
   (8Z,11Z)-eicosadienoyl-CoA [endoplasmic reticulum] + L-carnitine [endoplasmic reticulum] + 7.215e-06 prot_P43155 [extracellular] => (8Z,11Z)-eicosadienoylcarnitine [endoplasmic reticulum] + CoA [endoplasmic reticulum]
   Genes: CRAT

189. (reversible) (No1) (HMR_2846_REVNo1)
   (8Z,11Z)-eicosadienoylcarnitine [endoplasmic reticulum] + CoA [endoplasmic reticulum] + 7.215e-06 prot_P43155 [extracellular] => (8Z,11Z)-eicosadienoyl-CoA [endoplasmic reticulum] + L-carnitine [endoplasmic reticulum]
   Genes: CRAT

190. (No1) (HMR_2848No1)
   (5Z,8Z,11Z)-eicosatrienoyl-CoA [endoplasmic reticulum] + L-carnitine [endoplasmic reticulum] + 7.215e-06 prot_P43155 [extracellular] => (5Z,8Z,11Z)-eicosatrienoylcarnitine [endoplasmic reticulum] + CoA [endoplasmic reticulum]
   Genes: CRAT

191. (reversible) (No1) (HMR_2848_REVNo1)
   (5Z,8Z,11Z)-eicosatrienoylcarnitine [endoplasmic reticulum] + CoA [endoplasmic reticulum] + 7.215e-06 prot_P43155 [extracellular] => (5Z,8Z,11Z)-eicosatrienoyl-CoA [endoplasmic reticulum] + L-carnitine [endoplasmic reticulum]
   Genes: CRAT

192. (No1) (HMR_2854No1)
   (13Z)-docosenoyl-CoA [endoplasmic reticulum] + L-carnitine [endoplasmic reticulum] + 7.215e-06 prot_P43155 [extracellular] => CoA [endoplasmic reticulum] + docosenoylcarnitine [endoplasmic reticulum]
   Genes: CRAT

193. (reversible) (No1) (HMR_2854_REVNo1)
   CoA [endoplasmic reticulum] + docosenoylcarnitine [endoplasmic reticulum] + 7.215e-06 prot_P43155 [extracellular] => (13Z)-docosenoyl-CoA [endoplasmic reticulum] + L-carnitine [endoplasmic reticulum]
   Genes: CRAT

194. (No1) (HMR_2856No1)
   (11Z)-docosenoyl-CoA [endoplasmic reticulum] + L-carnitine [endoplasmic reticulum] + 7.215e-06 prot_P43155 [extracellular] => CoA [endoplasmic reticulum] + docosenoylcarnitine(11) [endoplasmic reticulum]
   Genes: CRAT

195. (reversible) (No1) (HMR_2856_REVNo1)
   CoA [endoplasmic reticulum] + docosenoylcarnitine(11) [endoplasmic reticulum] + 7.215e-06 prot_P43155 [extracellular] => (11Z)-docosenoyl-CoA [endoplasmic reticulum] + L-carnitine [endoplasmic reticulum]
   Genes: CRAT

196. (No1) (HMR_2862No1)
   (6Z,9Z,12Z,15Z)-octadecatetraenoyl-CoA [endoplasmic reticulum] + L-carnitine [endoplasmic reticulum] + 7.215e-06 prot_P43155 [extracellular] => (6Z,9Z,12Z,15Z)-octadecatetraenoylcarnitine [endoplasmic reticulum] + CoA [endoplasmic reticulum]
   Genes: CRAT

197. (reversible) (No1) (HMR_2862_REVNo1)
   (6Z,9Z,12Z,15Z)-octadecatetraenoylcarnitine [endoplasmic reticulum] + CoA [endoplasmic reticulum] + 7.215e-06 prot_P43155 [extracellular] => (6Z,9Z,12Z,15Z)-octadecatetraenoyl-CoA [endoplasmic reticulum] + L-carnitine [endoplasmic reticulum]
   Genes: CRAT

198. (No1) (HMR_2864No1)
   (8Z,11Z,14Z,17Z)-eicosatetraenoyl-CoA [endoplasmic reticulum] + L-carnitine [endoplasmic reticulum] + 7.215e-06 prot_P43155 [extracellular] => (8Z,11Z,14Z,17Z)-eicosatetraenoylcarnitine [endoplasmic reticulum] + CoA [endoplasmic reticulum]
   Genes: CRAT

199. (reversible) (No1) (HMR_2864_REVNo1)
   (8Z,11Z,14Z,17Z)-eicosatetraenoylcarnitine [endoplasmic reticulum] + CoA [endoplasmic reticulum] + 7.215e-06 prot_P43155 [extracellular] => (8Z,11Z,14Z,17Z)-eicosatetraenoyl-CoA [endoplasmic reticulum] + L-carnitine [endoplasmic reticulum]
   Genes: CRAT

200. (No1) (HMR_2866No1)
   (5Z,8Z,11Z,14Z,17Z)-eicosapentaenoyl-CoA [endoplasmic reticulum] + L-carnitine [endoplasmic reticulum] + 7.215e-06 prot_P43155 [extracellular] => (5Z,8Z,11Z,14Z,17Z)-eicosapentaenoylcarnitine [endoplasmic reticulum] + CoA [endoplasmic reticulum]
   Genes: CRAT

201. (reversible) (No1) (HMR_2866_REVNo1)
   (5Z,8Z,11Z,14Z,17Z)-eicosapentaenoylcarnitine [endoplasmic reticulum] + CoA [endoplasmic reticulum] + 7.215e-06 prot_P43155 [extracellular] => (5Z,8Z,11Z,14Z,17Z)-eicosapentaenoyl-CoA [endoplasmic reticulum] + L-carnitine [endoplasmic reticulum]
   Genes: CRAT

202. (No1) (HMR_2868No1)
   (7Z,10Z,13Z,16Z,19Z)-docosapentaenoyl-CoA [endoplasmic reticulum] + L-carnitine [endoplasmic reticulum] + 7.215e-06 prot_P43155 [extracellular] => (7Z,10Z,13Z,16Z,19Z)-docosapentaenoylcarnitine [endoplasmic reticulum] + CoA [endoplasmic reticulum]
   Genes: CRAT

203. (reversible) (No1) (HMR_2868_REVNo1)
   (7Z,10Z,13Z,16Z,19Z)-docosapentaenoylcarnitine [endoplasmic reticulum] + CoA [endoplasmic reticulum] + 7.215e-06 prot_P43155 [extracellular] => (7Z,10Z,13Z,16Z,19Z)-docosapentaenoyl-CoA [endoplasmic reticulum] + L-carnitine [endoplasmic reticulum]
   Genes: CRAT

204. (No1) (HMR_2870No1)
   (4Z,7Z,10Z,13Z,16Z,19Z)-docosahexaenoyl-CoA [endoplasmic reticulum] + L-carnitine [endoplasmic reticulum] + 7.215e-06 prot_P43155 [extracellular] => CoA [endoplasmic reticulum] + docosahexaenoylcarnitine [endoplasmic reticulum]
   Genes: CRAT

205. (reversible) (No1) (HMR_2870_REVNo1)
   CoA [endoplasmic reticulum] + docosahexaenoylcarnitine [endoplasmic reticulum] + 7.215e-06 prot_P43155 [extracellular] => (4Z,7Z,10Z,13Z,16Z,19Z)-docosahexaenoyl-CoA [endoplasmic reticulum] + L-carnitine [endoplasmic reticulum]
   Genes: CRAT

206. (No1) (HMR_2872No1)
   (11Z,14Z,17Z)-eicosatrienoyl-CoA [endoplasmic reticulum] + L-carnitine [endoplasmic reticulum] + 7.215e-06 prot_P43155 [extracellular] => (11Z,14Z,17Z)-eicosatrienoylcarnitine [endoplasmic reticulum] + CoA [endoplasmic reticulum]
   Genes: CRAT

207. (reversible) (No1) (HMR_2872_REVNo1)
   (11Z,14Z,17Z)-eicosatrienoylcarnitine [endoplasmic reticulum] + CoA [endoplasmic reticulum] + 7.215e-06 prot_P43155 [extracellular] => (11Z,14Z,17Z)-eicosatrienoyl-CoA [endoplasmic reticulum] + L-carnitine [endoplasmic reticulum]
   Genes: CRAT

208. (No1) (HMR_2874No1)
   13,16,19-docosatrienoyl-CoA [endoplasmic reticulum] + L-carnitine [endoplasmic reticulum] + 7.215e-06 prot_P43155 [extracellular] => 13,16,19-docosatrienoylcarnitine [endoplasmic reticulum] + CoA [endoplasmic reticulum]
   Genes: CRAT

209. (reversible) (No1) (HMR_2874_REVNo1)
   13,16,19-docosatrienoylcarnitine [endoplasmic reticulum] + CoA [endoplasmic reticulum] + 7.215e-06 prot_P43155 [extracellular] => 13,16,19-docosatrienoyl-CoA [endoplasmic reticulum] + L-carnitine [endoplasmic reticulum]
   Genes: CRAT

210. (No1) (HMR_2876No1)
   10,13,16,19-docosatetraenoyl-CoA [endoplasmic reticulum] + L-carnitine [endoplasmic reticulum] + 7.215e-06 prot_P43155 [extracellular] => 10,13,16,19-docosatetraenoylcarnitine [endoplasmic reticulum] + CoA [endoplasmic reticulum]
   Genes: CRAT

211. (reversible) (No1) (HMR_2876_REVNo1)
   10,13,16,19-docosatetraenoylcarnitine [endoplasmic reticulum] + CoA [endoplasmic reticulum] + 7.215e-06 prot_P43155 [extracellular] => 10,13,16,19-docosatetraenoyl-CoA [endoplasmic reticulum] + L-carnitine [endoplasmic reticulum]
   Genes: CRAT

212. (No1) (HMR_2879No1)
   12,15,18,21-tetracosatetraenoyl-CoA [endoplasmic reticulum] + L-carnitine [endoplasmic reticulum] + 7.215e-06 prot_P43155 [extracellular] => 12,15,18,21-tetracosatetraenoylcarnitine [endoplasmic reticulum] + CoA [endoplasmic reticulum]
   Genes: CRAT

213. (reversible) (No1) (HMR_2879_REVNo1)
   12,15,18,21-tetracosatetraenoylcarnitine [endoplasmic reticulum] + CoA [endoplasmic reticulum] + 7.215e-06 prot_P43155 [extracellular] => 12,15,18,21-tetracosatetraenoyl-CoA [endoplasmic reticulum] + L-carnitine [endoplasmic reticulum]
   Genes: CRAT

214. (No1) (HMR_2897No1)
   (7Z,10Z,13Z,16Z)-docosatetraenoyl-CoA [endoplasmic reticulum] + L-carnitine [endoplasmic reticulum] + 7.215e-06 prot_P43155 [extracellular] => CoA [endoplasmic reticulum] + ocosatetraenoylcarnitine [endoplasmic reticulum]
   Genes: CRAT

215. (reversible) (No1) (HMR_2897_REVNo1)
   CoA [endoplasmic reticulum] + ocosatetraenoylcarnitine [endoplasmic reticulum] + 7.215e-06 prot_P43155 [extracellular] => (7Z,10Z,13Z,16Z)-docosatetraenoyl-CoA [endoplasmic reticulum] + L-carnitine [endoplasmic reticulum]
   Genes: CRAT

216. (No1) (HMR_2899No1)
   (4Z,7Z,10Z,13Z,16Z)-docosapentaenoyl-CoA [endoplasmic reticulum] + L-carnitine [endoplasmic reticulum] + 7.215e-06 prot_P43155 [extracellular] => (4Z,7Z,10Z,13Z,16Z)-docosapentaenoylcarnitine [endoplasmic reticulum] + CoA [endoplasmic reticulum]
   Genes: CRAT

217. (reversible) (No1) (HMR_2899_REVNo1)
   (4Z,7Z,10Z,13Z,16Z)-docosapentaenoylcarnitine [endoplasmic reticulum] + CoA [endoplasmic reticulum] + 7.215e-06 prot_P43155 [extracellular] => (4Z,7Z,10Z,13Z,16Z)-docosapentaenoyl-CoA [endoplasmic reticulum] + L-carnitine [endoplasmic reticulum]
   Genes: CRAT

218. (No1) (HMR_2901No1)
   (11Z,14Z)-eicosadienoyl-CoA [endoplasmic reticulum] + L-carnitine [endoplasmic reticulum] + 7.215e-06 prot_P43155 [extracellular] => CoA [endoplasmic reticulum] + eicosadienoylcarnitine [endoplasmic reticulum]
   Genes: CRAT

219. (reversible) (No1) (HMR_2901_REVNo1)
   CoA [endoplasmic reticulum] + eicosadienoylcarnitine [endoplasmic reticulum] + 7.215e-06 prot_P43155 [extracellular] => (11Z,14Z)-eicosadienoyl-CoA [endoplasmic reticulum] + L-carnitine [endoplasmic reticulum]
   Genes: CRAT

220. (No1) (HMR_2903No1)
   (13Z,16Z)-docosadienoyl-CoA [endoplasmic reticulum] + L-carnitine [endoplasmic reticulum] + 7.215e-06 prot_P43155 [extracellular] => (13Z,16Z)-docosadienoylcarnitine [endoplasmic reticulum] + CoA [endoplasmic reticulum] + H+ [endoplasmic reticulum]
   Genes: CRAT

221. (reversible) (No1) (HMR_2903_REVNo1)
   (13Z,16Z)-docosadienoylcarnitine [endoplasmic reticulum] + CoA [endoplasmic reticulum] + H+ [endoplasmic reticulum] + 7.215e-06 prot_P43155 [extracellular] => (13Z,16Z)-docosadienoyl-CoA [endoplasmic reticulum] + L-carnitine [endoplasmic reticulum]
   Genes: CRAT

222. (No1) (HMR_2905No1)
   10,13,16-docosatrienoyl-CoA [endoplasmic reticulum] + L-carnitine [endoplasmic reticulum] + 7.215e-06 prot_P43155 [extracellular] => 10,13,16-docosatrienoylcarnitine [endoplasmic reticulum] + CoA [endoplasmic reticulum]
   Genes: CRAT

223. (reversible) (No1) (HMR_2905_REVNo1)
   10,13,16-docosatrienoylcarnitine [endoplasmic reticulum] + CoA [endoplasmic reticulum] + 7.215e-06 prot_P43155 [extracellular] => 10,13,16-docosatrienoyl-CoA [endoplasmic reticulum] + L-carnitine [endoplasmic reticulum]
   Genes: CRAT

224. (No1) (HMR_2914No1)
   (15Z)-tetracosenoyl-CoA [endoplasmic reticulum] + L-carnitine [endoplasmic reticulum] + 7.215e-06 prot_P43155 [extracellular] => (15Z)-tetracosenoylcarnitine [endoplasmic reticulum] + CoA [endoplasmic reticulum]
   Genes: CRAT

225. (reversible) (No1) (HMR_2914_REVNo1)
   (15Z)-tetracosenoylcarnitine [endoplasmic reticulum] + CoA [endoplasmic reticulum] + 7.215e-06 prot_P43155 [extracellular] => (15Z)-tetracosenoyl-CoA [endoplasmic reticulum] + L-carnitine [endoplasmic reticulum]
   Genes: CRAT

226. (No1) (HMR_2923No1)
   (9Z,12Z,15Z,18Z,21Z)-tetracosapentaenoyl-CoA [endoplasmic reticulum] + L-carnitine [endoplasmic reticulum] + 7.215e-06 prot_P43155 [extracellular] => (9Z,12Z,15Z,18Z,21Z)-tetracosapentaenoylcarnitine [endoplasmic reticulum] + CoA [endoplasmic reticulum]
   Genes: CRAT

227. (reversible) (No1) (HMR_2923_REVNo1)
   (9Z,12Z,15Z,18Z,21Z)-tetracosapentaenoylcarnitine [endoplasmic reticulum] + CoA [endoplasmic reticulum] + 7.215e-06 prot_P43155 [extracellular] => (9Z,12Z,15Z,18Z,21Z)-tetracosapentaenoyl-CoA [endoplasmic reticulum] + L-carnitine [endoplasmic reticulum]
   Genes: CRAT

228. (No1) (HMR_2926No1)
   (9Z,12Z,15Z,18Z)-tetracosatetraenoyl-CoA [endoplasmic reticulum] + L-carnitine [endoplasmic reticulum] + 7.215e-06 prot_P43155 [extracellular] => (9Z,12Z,15Z,18Z)-tetracosatetraenoylcarnitine [endoplasmic reticulum] + CoA [endoplasmic reticulum]
   Genes: CRAT

229. (reversible) (No1) (HMR_2926_REVNo1)
   (9Z,12Z,15Z,18Z)-tetracosatetraenoylcarnitine [endoplasmic reticulum] + CoA [endoplasmic reticulum] + 7.215e-06 prot_P43155 [extracellular] => (9Z,12Z,15Z,18Z)-tetracosatetraenoyl-CoA [endoplasmic reticulum] + L-carnitine [endoplasmic reticulum]
   Genes: CRAT

230. (No1) (HMR_2929No1)
   (6Z,9Z,12Z,15Z,18Z)-tetracosapentaenoyl-CoA [endoplasmic reticulum] + L-carnitine [endoplasmic reticulum] + 7.215e-06 prot_P43155 [extracellular] => (6Z,9Z,12Z,15Z,18Z)-tetracosapentaenoylcarnitine [endoplasmic reticulum] + CoA [endoplasmic reticulum]
   Genes: CRAT

231. (reversible) (No1) (HMR_2929_REVNo1)
   (6Z,9Z,12Z,15Z,18Z)-tetracosapentaenoylcarnitine [endoplasmic reticulum] + CoA [endoplasmic reticulum] + 7.215e-06 prot_P43155 [extracellular] => (6Z,9Z,12Z,15Z,18Z)-tetracosapentaenoyl-CoA [endoplasmic reticulum] + L-carnitine [endoplasmic reticulum]
   Genes: CRAT

232. (No1) (HMR_2932No1)
   (6Z,9Z,12Z,15Z,18Z,21Z)-tetracosahexaenoyl-CoA [endoplasmic reticulum] + L-carnitine [endoplasmic reticulum] + 7.215e-06 prot_P43155 [extracellular] => (6Z,9Z,12Z,15Z,18Z,21Z)-tetracosahexaenoylcarnitine [endoplasmic reticulum] + CoA [endoplasmic reticulum]
   Genes: CRAT

233. (reversible) (No1) (HMR_2932_REVNo1)
   (6Z,9Z,12Z,15Z,18Z,21Z)-tetracosahexaenoylcarnitine [endoplasmic reticulum] + CoA [endoplasmic reticulum] + 7.215e-06 prot_P43155 [extracellular] => (6Z,9Z,12Z,15Z,18Z,21Z)-tetracosahexaenoyl-CoA [endoplasmic reticulum] + L-carnitine [endoplasmic reticulum]
   Genes: CRAT

234. (reversible) (No1) (HMR_2780_REVNo1)
   acetyl-CoA [endoplasmic reticulum] + L-carnitine [endoplasmic reticulum] + 7.215e-06 prot_P43155 [extracellular] => CoA [endoplasmic reticulum] + O-acetylcarnitine [endoplasmic reticulum]
   Genes: CRAT

235. (No1) (HMR_2780No1)
   CoA [endoplasmic reticulum] + O-acetylcarnitine [endoplasmic reticulum] + 7.215e-06 prot_P43155 [extracellular] => acetyl-CoA [endoplasmic reticulum] + L-carnitine [endoplasmic reticulum]
   Genes: CRAT

236. (reversible) (No1) (HMR_2785_REVNo1)
   L-carnitine [endoplasmic reticulum] + malonyl-CoA [endoplasmic reticulum] + 7.215e-06 prot_P43155 [extracellular] => CoA [endoplasmic reticulum] + malonyl-carnitin [endoplasmic reticulum]
   Genes: CRAT

237. (No1) (HMR_2785No1)
   CoA [endoplasmic reticulum] + malonyl-carnitin [endoplasmic reticulum] + 7.215e-06 prot_P43155 [extracellular] => L-carnitine [endoplasmic reticulum] + malonyl-CoA [endoplasmic reticulum]
   Genes: CRAT

238. (reversible) (No1) (HMR_2790_REVNo1)
   L-carnitine [endoplasmic reticulum] + tridecanoyl-CoA [endoplasmic reticulum] + 7.215e-06 prot_P43155 [extracellular] => CoA [endoplasmic reticulum] + tridecanoylcarnitine [endoplasmic reticulum]
   Genes: CRAT

239. (No1) (HMR_2790No1)
   CoA [endoplasmic reticulum] + tridecanoylcarnitine [endoplasmic reticulum] + 7.215e-06 prot_P43155 [extracellular] => L-carnitine [endoplasmic reticulum] + tridecanoyl-CoA [endoplasmic reticulum]
   Genes: CRAT

240. (reversible) (No1) (HMR_2792_REVNo1)
   L-carnitine [endoplasmic reticulum] + myristoyl-CoA [endoplasmic reticulum] + 7.215e-06 prot_P43155 [extracellular] => CoA [endoplasmic reticulum] + tetradecanoylcarnitine [endoplasmic reticulum]
   Genes: CRAT

241. (No1) (HMR_2792No1)
   CoA [endoplasmic reticulum] + tetradecanoylcarnitine [endoplasmic reticulum] + 7.215e-06 prot_P43155 [extracellular] => L-carnitine [endoplasmic reticulum] + myristoyl-CoA [endoplasmic reticulum]
   Genes: CRAT

242. (reversible) (No1) (HMR_2800_REVNo1)
   L-carnitine [endoplasmic reticulum] + pentadecanoyl-CoA [endoplasmic reticulum] + 7.215e-06 prot_P43155 [extracellular] => CoA [endoplasmic reticulum] + pentadecanoylcarnitine [endoplasmic reticulum]
   Genes: CRAT

243. (No1) (HMR_2800No1)
   CoA [endoplasmic reticulum] + pentadecanoylcarnitine [endoplasmic reticulum] + 7.215e-06 prot_P43155 [extracellular] => L-carnitine [endoplasmic reticulum] + pentadecanoyl-CoA [endoplasmic reticulum]
   Genes: CRAT

244. (reversible) (No1) (HMR_2803_REVNo1)
   L-carnitine [endoplasmic reticulum] + palmitoyl-CoA [endoplasmic reticulum] + 7.215e-06 prot_P43155 [extracellular] => CoA [endoplasmic reticulum] + L-palmitoylcarnitine [endoplasmic reticulum]
   Genes: CRAT

245. (No1) (HMR_2803No1)
   CoA [endoplasmic reticulum] + L-palmitoylcarnitine [endoplasmic reticulum] + 7.215e-06 prot_P43155 [extracellular] => L-carnitine [endoplasmic reticulum] + palmitoyl-CoA [endoplasmic reticulum]
   Genes: CRAT

246. (reversible) (No1) (HMR_2809_REVNo1)
   L-carnitine [endoplasmic reticulum] + palmitoleoyl-CoA [endoplasmic reticulum] + 7.215e-06 prot_P43155 [extracellular] => CoA [endoplasmic reticulum] + palmitoleoyl-carnitine [endoplasmic reticulum]
   Genes: CRAT

247. (No1) (HMR_2809No1)
   CoA [endoplasmic reticulum] + palmitoleoyl-carnitine [endoplasmic reticulum] + 7.215e-06 prot_P43155 [extracellular] => L-carnitine [endoplasmic reticulum] + palmitoleoyl-CoA [endoplasmic reticulum]
   Genes: CRAT

248. (reversible) (No1) (HMR_2819_REVNo1)
   L-carnitine [endoplasmic reticulum] + stearoyl-CoA [endoplasmic reticulum] + 7.215e-06 prot_P43155 [extracellular] => CoA [endoplasmic reticulum] + stearoylcarnitine [endoplasmic reticulum]
   Genes: CRAT

249. (No1) (HMR_2819No1)
   CoA [endoplasmic reticulum] + stearoylcarnitine [endoplasmic reticulum] + 7.215e-06 prot_P43155 [extracellular] => L-carnitine [endoplasmic reticulum] + stearoyl-CoA [endoplasmic reticulum]
   Genes: CRAT

250. (reversible) (No1) (HMR_2824_REVNo1)
   cis-vaccenoyl-CoA [endoplasmic reticulum] + L-carnitine [endoplasmic reticulum] + 7.215e-06 prot_P43155 [extracellular] => CoA [endoplasmic reticulum] + octadecenoylcarnitine(7) [endoplasmic reticulum]
   Genes: CRAT

251. (No1) (HMR_2824No1)
   CoA [endoplasmic reticulum] + octadecenoylcarnitine(7) [endoplasmic reticulum] + 7.215e-06 prot_P43155 [extracellular] => cis-vaccenoyl-CoA [endoplasmic reticulum] + L-carnitine [endoplasmic reticulum]
   Genes: CRAT

252. (reversible) (No1) (HMR_2827_REVNo1)
   L-carnitine [endoplasmic reticulum] + oleoyl-CoA [endoplasmic reticulum] + 7.215e-06 prot_P43155 [extracellular] => CoA [endoplasmic reticulum] + L-oleoylcarnitine [endoplasmic reticulum]
   Genes: CRAT

253. (No1) (HMR_2827No1)
   CoA [endoplasmic reticulum] + L-oleoylcarnitine [endoplasmic reticulum] + 7.215e-06 prot_P43155 [extracellular] => L-carnitine [endoplasmic reticulum] + oleoyl-CoA [endoplasmic reticulum]
   Genes: CRAT

254. (reversible) (No1) (HMR_2836_REVNo1)
   L-carnitine [endoplasmic reticulum] + nonadecanoyl-CoA [endoplasmic reticulum] + 7.215e-06 prot_P43155 [extracellular] => CoA [endoplasmic reticulum] + nonadecanoylcarnitine [endoplasmic reticulum]
   Genes: CRAT

255. (No1) (HMR_2836No1)
   CoA [endoplasmic reticulum] + nonadecanoylcarnitine [endoplasmic reticulum] + 7.215e-06 prot_P43155 [extracellular] => L-carnitine [endoplasmic reticulum] + nonadecanoyl-CoA [endoplasmic reticulum]
   Genes: CRAT

256. (reversible) (No1) (HMR_2850_REVNo1)
   heneicosanoyl-CoA [endoplasmic reticulum] + L-carnitine [endoplasmic reticulum] + 7.215e-06 prot_P43155 [extracellular] => CoA [endoplasmic reticulum] + heneicosanoylcarnitine [endoplasmic reticulum]
   Genes: CRAT

257. (No1) (HMR_2850No1)
   CoA [endoplasmic reticulum] + heneicosanoylcarnitine [endoplasmic reticulum] + 7.215e-06 prot_P43155 [extracellular] => heneicosanoyl-CoA [endoplasmic reticulum] + L-carnitine [endoplasmic reticulum]
   Genes: CRAT

258. (reversible) (No1) (HMR_2852_REVNo1)
   docosanoyl-CoA [endoplasmic reticulum] + L-carnitine [endoplasmic reticulum] + 7.215e-06 prot_P43155 [extracellular] => CoA [endoplasmic reticulum] + docosanoylcarnitine [endoplasmic reticulum]
   Genes: CRAT

259. (No1) (HMR_2852No1)
   CoA [endoplasmic reticulum] + docosanoylcarnitine [endoplasmic reticulum] + 7.215e-06 prot_P43155 [extracellular] => docosanoyl-CoA [endoplasmic reticulum] + L-carnitine [endoplasmic reticulum]
   Genes: CRAT

260. (reversible) (No1) (HMR_2859_REVNo1)
   L-carnitine [endoplasmic reticulum] + linolenoyl-CoA [endoplasmic reticulum] + 7.215e-06 prot_P43155 [extracellular] => CoA [endoplasmic reticulum] + octadecatrienoylcarnitine [endoplasmic reticulum]
   Genes: CRAT

261. (No1) (HMR_2859No1)
   CoA [endoplasmic reticulum] + octadecatrienoylcarnitine [endoplasmic reticulum] + 7.215e-06 prot_P43155 [extracellular] => L-carnitine [endoplasmic reticulum] + linolenoyl-CoA [endoplasmic reticulum]
   Genes: CRAT

262. (reversible) (No1) (HMR_2882_REVNo1)
   L-carnitine [endoplasmic reticulum] + linoleoyl-CoA [endoplasmic reticulum] + 7.215e-06 prot_P43155 [extracellular] => CoA [endoplasmic reticulum] + linoleic-carnitine [endoplasmic reticulum]
   Genes: CRAT

263. (No1) (HMR_2882No1)
   CoA [endoplasmic reticulum] + linoleic-carnitine [endoplasmic reticulum] + 7.215e-06 prot_P43155 [extracellular] => L-carnitine [endoplasmic reticulum] + linoleoyl-CoA [endoplasmic reticulum]
   Genes: CRAT

264. (reversible) (No1) (HMR_2886_REVNo1)
   gamma-linolenoyl-CoA [endoplasmic reticulum] + L-carnitine [endoplasmic reticulum] + 7.215e-06 prot_P43155 [extracellular] => CoA [endoplasmic reticulum] + gamma-linolenoylcarnitine [endoplasmic reticulum]
   Genes: CRAT

265. (No1) (HMR_2886No1)
   CoA [endoplasmic reticulum] + gamma-linolenoylcarnitine [endoplasmic reticulum] + 7.215e-06 prot_P43155 [extracellular] => gamma-linolenoyl-CoA [endoplasmic reticulum] + L-carnitine [endoplasmic reticulum]
   Genes: CRAT

266. (reversible) (No1) (HMR_2890_REVNo1)
   dihomo-gamma-linolenoyl-CoA [endoplasmic reticulum] + L-carnitine [endoplasmic reticulum] + 7.215e-06 prot_P43155 [extracellular] => CoA [endoplasmic reticulum] + eicosatrienoylcarnitine [endoplasmic reticulum]
   Genes: CRAT

267. (No1) (HMR_2890No1)
   CoA [endoplasmic reticulum] + eicosatrienoylcarnitine [endoplasmic reticulum] + 7.215e-06 prot_P43155 [extracellular] => dihomo-gamma-linolenoyl-CoA [endoplasmic reticulum] + L-carnitine [endoplasmic reticulum]
   Genes: CRAT

268. (reversible) (No1) (HMR_2894_REVNo1)
   arachidonyl-CoA [endoplasmic reticulum] + L-carnitine [endoplasmic reticulum] + 7.215e-06 prot_P43155 [extracellular] => arachidonyl-carnitine [endoplasmic reticulum] + CoA [endoplasmic reticulum]
   Genes: CRAT

269. (No1) (HMR_2894No1)
   arachidonyl-carnitine [endoplasmic reticulum] + CoA [endoplasmic reticulum] + 7.215e-06 prot_P43155 [extracellular] => arachidonyl-CoA [endoplasmic reticulum] + L-carnitine [endoplasmic reticulum]
   Genes: CRAT

270. (reversible) (No1) (HMR_2908_REVNo1)
   L-carnitine [endoplasmic reticulum] + tricosanoyl-CoA [endoplasmic reticulum] + 7.215e-06 prot_P43155 [extracellular] => CoA [endoplasmic reticulum] + tricosanoylcarnitine [endoplasmic reticulum]
   Genes: CRAT

271. (No1) (HMR_2908No1)
   CoA [endoplasmic reticulum] + tricosanoylcarnitine [endoplasmic reticulum] + 7.215e-06 prot_P43155 [extracellular] => L-carnitine [endoplasmic reticulum] + tricosanoyl-CoA [endoplasmic reticulum]
   Genes: CRAT

272. (reversible) (No1) (HMR_2911_REVNo1)
   L-carnitine [endoplasmic reticulum] + tetracosanoyl-CoA [endoplasmic reticulum] + 7.215e-06 prot_P43155 [extracellular] => CoA [endoplasmic reticulum] + tetracosanoylcarnitine [endoplasmic reticulum]
   Genes: CRAT

273. (No1) (HMR_2911No1)
   CoA [endoplasmic reticulum] + tetracosanoylcarnitine [endoplasmic reticulum] + 7.215e-06 prot_P43155 [extracellular] => L-carnitine [endoplasmic reticulum] + tetracosanoyl-CoA [endoplasmic reticulum]
   Genes: CRAT

274. (reversible) (No1) (HMR_2917_REVNo1)
   hexacosanoyl-CoA [endoplasmic reticulum] + L-carnitine [endoplasmic reticulum] + 7.215e-06 prot_P43155 [extracellular] => CoA [endoplasmic reticulum] + hexacosanoylcarnitine [endoplasmic reticulum]
   Genes: CRAT

275. (No1) (HMR_2917No1)
   CoA [endoplasmic reticulum] + hexacosanoylcarnitine [endoplasmic reticulum] + 7.215e-06 prot_P43155 [extracellular] => hexacosanoyl-CoA [endoplasmic reticulum] + L-carnitine [endoplasmic reticulum]
   Genes: CRAT

276. (reversible) (arm) (arm_HMR_2906_REV)
   L-carnitine + tricosanoyl-CoA => pmet_HMR_2906_REV  (cytosol)
   Genes: CPT1A or CPT1C or CPT1B

277. (reversible) (No1) (HMR_2906_REVNo1)
   0.0057438 prot_P50416 [extracellular] + pmet_HMR_2906_REV [cytosol] => CoA [cytosol] + tricosanoylcarnitine [cytosol]
   Genes: CPT1A

278. (arm) (arm_HMR_2906)
   CoA + tricosanoylcarnitine => pmet_HMR_2906  (cytosol)
   Genes: CPT1A or CPT1C or CPT1B

279. (No1) (HMR_2906No1)
   0.0057438 prot_P50416 [extracellular] + pmet_HMR_2906 [cytosol] => L-carnitine [cytosol] + tricosanoyl-CoA [cytosol]
   Genes: CPT1A

280. (reversible) (arm) (arm_HMR_2909_REV)
   L-carnitine + tetracosanoyl-CoA => pmet_HMR_2909_REV  (cytosol)
   Genes: CPT1A or CPT1C or CPT1B

281. (reversible) (No1) (HMR_2909_REVNo1)
   0.0057438 prot_P50416 [extracellular] + pmet_HMR_2909_REV [cytosol] => CoA [cytosol] + tetracosanoylcarnitine [cytosol]
   Genes: CPT1A

282. (arm) (arm_HMR_2909)
   CoA + tetracosanoylcarnitine => pmet_HMR_2909  (cytosol)
   Genes: CPT1A or CPT1C or CPT1B

283. (No1) (HMR_2909No1)
   0.0057438 prot_P50416 [extracellular] + pmet_HMR_2909 [cytosol] => L-carnitine [cytosol] + tetracosanoyl-CoA [cytosol]
   Genes: CPT1A

284. (reversible) (arm) (arm_HMR_2918_REV)
   hexacosenoyl-CoA + L-carnitine => pmet_HMR_2918_REV  (cytosol)
   Genes: CPT1A or CPT1C or CPT1B

285. (reversible) (No1) (HMR_2918_REVNo1)
   0.0057438 prot_P50416 [extracellular] + pmet_HMR_2918_REV [cytosol] => CoA [cytosol] + hexacosenoylcarnitine [cytosol]
   Genes: CPT1A

286. (arm) (arm_HMR_2918)
   CoA + hexacosenoylcarnitine => pmet_HMR_2918  (cytosol)
   Genes: CPT1A or CPT1C or CPT1B

287. (No1) (HMR_2918No1)
   0.0057438 prot_P50416 [extracellular] + pmet_HMR_2918 [cytosol] => hexacosenoyl-CoA [cytosol] + L-carnitine [cytosol]
   Genes: CPT1A

288. (No2) (HMR_2918No2)
   0.0057438 prot_Q8TCG5 [extracellular] + pmet_HMR_2918 [cytosol] => hexacosenoyl-CoA [cytosol] + L-carnitine [cytosol]
   Genes: CPT1C

289. (No3) (HMR_2918No3)
   0.0057438 prot_Q92523 [extracellular] + pmet_HMR_2918 [cytosol] => hexacosenoyl-CoA [cytosol] + L-carnitine [cytosol]
   Genes: CPT1B

290. (reversible) (No2) (HMR_2918_REVNo2)
   0.0057438 prot_Q8TCG5 [extracellular] + pmet_HMR_2918_REV [cytosol] => CoA [cytosol] + hexacosenoylcarnitine [cytosol]
   Genes: CPT1C

291. (reversible) (No3) (HMR_2918_REVNo3)
   0.0057438 prot_Q92523 [extracellular] + pmet_HMR_2918_REV [cytosol] => CoA [cytosol] + hexacosenoylcarnitine [cytosol]
   Genes: CPT1B

292. (No2) (HMR_2909No2)
   0.0057438 prot_Q8TCG5 [extracellular] + pmet_HMR_2909 [cytosol] => L-carnitine [cytosol] + tetracosanoyl-CoA [cytosol]
   Genes: CPT1C

293. (No3) (HMR_2909No3)
   0.0057438 prot_Q92523 [extracellular] + pmet_HMR_2909 [cytosol] => L-carnitine [cytosol] + tetracosanoyl-CoA [cytosol]
   Genes: CPT1B

294. (reversible) (No2) (HMR_2909_REVNo2)
   0.0057438 prot_Q8TCG5 [extracellular] + pmet_HMR_2909_REV [cytosol] => CoA [cytosol] + tetracosanoylcarnitine [cytosol]
   Genes: CPT1C

295. (reversible) (No3) (HMR_2909_REVNo3)
   0.0057438 prot_Q92523 [extracellular] + pmet_HMR_2909_REV [cytosol] => CoA [cytosol] + tetracosanoylcarnitine [cytosol]
   Genes: CPT1B

296. (No2) (HMR_2906No2)
   0.0057438 prot_Q8TCG5 [extracellular] + pmet_HMR_2906 [cytosol] => L-carnitine [cytosol] + tricosanoyl-CoA [cytosol]
   Genes: CPT1C

297. (No3) (HMR_2906No3)
   0.0057438 prot_Q92523 [extracellular] + pmet_HMR_2906 [cytosol] => L-carnitine [cytosol] + tricosanoyl-CoA [cytosol]
   Genes: CPT1B

298. (reversible) (No2) (HMR_2906_REVNo2)
   0.0057438 prot_Q8TCG5 [extracellular] + pmet_HMR_2906_REV [cytosol] => CoA [cytosol] + tricosanoylcarnitine [cytosol]
   Genes: CPT1C

299. (reversible) (No3) (HMR_2906_REVNo3)
   0.0057438 prot_Q92523 [extracellular] + pmet_HMR_2906_REV [cytosol] => CoA [cytosol] + tricosanoylcarnitine [cytosol]
   Genes: CPT1B

300. (No2) (HMR_2915No2)
   0.0057438 prot_Q8TCG5 [extracellular] + pmet_HMR_2915 [cytosol] => hexacosanoyl-CoA [cytosol] + L-carnitine [cytosol]
   Genes: CPT1C

301. (No3) (HMR_2915No3)
   0.0057438 prot_Q92523 [extracellular] + pmet_HMR_2915 [cytosol] => hexacosanoyl-CoA [cytosol] + L-carnitine [cytosol]
   Genes: CPT1B

302. (reversible) (No2) (HMR_2930_REVNo2)
   0.0057438 prot_Q8TCG5 [extracellular] + pmet_HMR_2930_REV [cytosol] => (6Z,9Z,12Z,15Z,18Z,21Z)-tetracosahexaenoyl-CoA [cytosol] + L-carnitine [cytosol]
   Genes: CPT1C

303. (reversible) (No3) (HMR_2930_REVNo3)
   0.0057438 prot_Q92523 [extracellular] + pmet_HMR_2930_REV [cytosol] => (6Z,9Z,12Z,15Z,18Z,21Z)-tetracosahexaenoyl-CoA [cytosol] + L-carnitine [cytosol]
   Genes: CPT1B

304. (reversible) (No2) (HMR_2927_REVNo2)
   0.0057438 prot_Q8TCG5 [extracellular] + pmet_HMR_2927_REV [cytosol] => (6Z,9Z,12Z,15Z,18Z)-tetracosapentaenoyl-CoA [cytosol] + L-carnitine [cytosol]
   Genes: CPT1C

305. (reversible) (No3) (HMR_2927_REVNo3)
   0.0057438 prot_Q92523 [extracellular] + pmet_HMR_2927_REV [cytosol] => (6Z,9Z,12Z,15Z,18Z)-tetracosapentaenoyl-CoA [cytosol] + L-carnitine [cytosol]
   Genes: CPT1B

306. (reversible) (No2) (HMR_2924_REVNo2)
   0.0057438 prot_Q8TCG5 [extracellular] + pmet_HMR_2924_REV [cytosol] => (9Z,12Z,15Z,18Z)-tetracosatetraenoyl-CoA [cytosol] + L-carnitine [cytosol]
   Genes: CPT1C

307. (reversible) (No3) (HMR_2924_REVNo3)
   0.0057438 prot_Q92523 [extracellular] + pmet_HMR_2924_REV [cytosol] => (9Z,12Z,15Z,18Z)-tetracosatetraenoyl-CoA [cytosol] + L-carnitine [cytosol]
   Genes: CPT1B

308. (reversible) (No2) (HMR_2921_REVNo2)
   0.0057438 prot_Q8TCG5 [extracellular] + pmet_HMR_2921_REV [cytosol] => (9Z,12Z,15Z,18Z,21Z)-tetracosapentaenoyl-CoA [cytosol] + L-carnitine [cytosol]
   Genes: CPT1C

309. (reversible) (No3) (HMR_2921_REVNo3)
   0.0057438 prot_Q92523 [extracellular] + pmet_HMR_2921_REV [cytosol] => (9Z,12Z,15Z,18Z,21Z)-tetracosapentaenoyl-CoA [cytosol] + L-carnitine [cytosol]
   Genes: CPT1B

310. (reversible) (No2) (HMR_2912_REVNo2)
   0.0057438 prot_Q8TCG5 [extracellular] + pmet_HMR_2912_REV [cytosol] => (15Z)-tetracosenoyl-CoA [cytosol] + L-carnitine [cytosol]
   Genes: CPT1C

311. (reversible) (No3) (HMR_2912_REVNo3)
   0.0057438 prot_Q92523 [extracellular] + pmet_HMR_2912_REV [cytosol] => (15Z)-tetracosenoyl-CoA [cytosol] + L-carnitine [cytosol]
   Genes: CPT1B